AGORA2 Streptococcus thermophilus MN ZLW 002: CoA synthesis
Organism: Streptococcus thermophilus MN ZLW 002
10 reactions and 9 genes.

1. 2 dehydropantoate formaldehyde lyase 3 methyl 2 oxobutanoate forming
   2-Dehydropantoate ⇌ 3-methyl-2-oxobutanoate + formaldehyde  (cytosol)
   Genes: Y1U_RS00270

2. acyl-carrier protein synthase, EC 2.7.8.7
   apoprotein + CoA → acyl carrier protein + H+ + adenosine 3,5-bismonophosphate(4-)  (cytosol)
   Genes: Y1U_RS08185

3. 2-dehydropantoate 2-reductase, EC 1.1.1.169
   2-Dehydropantoate + H+ + NADPH → NADP+ + (R)-Pantoate  (cytosol)
   Genes: 1187956.3.93.peg

4. Pantothenate Kinase, EC 2.7.1.33
   ATP + (R)-Pantothenate → D-4-Phosphopantothenate + ADP + H+  (cytosol)
   Genes: 1187956.3.1112_7.peg

5. Phosphopantothenate-Cysteine Ligase, EC 6.3.2.-, 6.3.2.5
   D-4-Phosphopantothenate + ATP + L-cysteine → N-((R)-4-Phosphopantothenoyl)-L-cysteine + AMP + H+ + Diphosphate  (cytosol)
   Genes: Y1U_RS05480

6. Phosphopantothenoylcysteine Decarboxylase, EC 4.1.1.36
   N-((R)-4-Phosphopantothenoyl)-L-cysteine + H+ → CO2 + Pantetheine 4-phosphate  (cytosol)
   Genes: 1187956.3.1130.peg

7. Phosphopantetheine Adenylyltransferase (Ec 2.7.7.3)
   ATP + H+ + Pantetheine 4-phosphate → Dephospho-CoA + Diphosphate  (cytosol)
   Genes: 1187956.3.1627_15.peg

8. Dephospho Coenzyme A Kinase, EC 2.7.1.24
   ATP + Dephospho-CoA → ADP + CoA + H+  (cytosol)
   Genes: 1187956.3.628_12.peg

9. ATP:Pantothenate 4-Phosphotransferase, EC 2.7.1.33
   ATP + pantetheine ⇌ ADP + H+ + Pantetheine 4-phosphate  (cytosol)
   Genes: 1187956.3.1112_7.peg

10. (R)-4-Phosphopantothenate:L-Cysteine Ligase Ec:6.3.2.5
   D-4-Phosphopantothenate + CTP + L-cysteine → N-((R)-4-Phosphopantothenoyl)-L-cysteine + CMP + H+ + Diphosphate  (cytosol)
   Genes: 1187956.3.1129.peg